One subsystem of Dialister invisus DSM 15470 (cgj-tang/MAMBO_MCMC_run), a genome-scale metabolic model of Dialister invisus DSM 15470: 8 reactions and 10 genes.
The model file names no subsystems; reactions are grouped by the subsystem or pathway that their identifiers have in BiGG, VMH, KEGG or MetaCyc, so a group may be only a fragment of its pathway.

reaction | equation | compartment | EC | gene rule | PMID
adenosylcobinamide-phosphate synthase | adenosyl-cobyric acid + 1-Aminopropan-2-ol + ATP -> Adenosyl cobinamide + ADP + H+ + phosphate | cytosol | 6.3.1.10 | g.2571.peg.1067 | -
adenosylcobinamide-phosphate synthase | adenosyl-cobyric acid + D-1-Aminopropan-2-ol O-phosphate + ATP -> Adenosyl cobinamide phosphate + ADP + H+ + phosphate | cytosol | 6.3.1.10 | 592028.3.peg.230 | -
precorrin-4 C11-methyltransferase | S-Adenosyl-L-methionine + cobalt-precorrin 4 -> S-Adenosyl-L-homocysteine + cobalt-precorrin 5 + H+ | cytosol | 2.1.1.133 | g.2571.peg.1947 | -
precorrin-6Y C5,15-methyltransferase (decarboxylating) | 2 S-Adenosyl-L-methionine + cobalt-dihydro-precorrin 6 -> 2 S-Adenosyl-L-homocysteine + CO2 + cobalt-precorrin 8 + H+ | cytosol | 2.1.1.132 | 592028.3.peg.97 | -
precorrin-8X methylmutase | cobalt-precorrin 8 <-> Cobyrinate | cytosol | 5.4.1.2 | 592028.3.peg.102 | -
Cob(II)yrinate a,c-diamide synthase (glutamine-hydrolysing) | 2 ATP + Cobyrinate + 2 L-glutamine + H2O -> 2 ADP + Cob(II)yrinate a,c diamide + 2 L-glutamate(1-) + H+ + Diphosphate | cytosol | 6.3.1.- | 592028.3.peg.61 | -
cob(II)yrinic acid a,c-diamide reductase | 2 Cob(II)yrinate a,c diamide + NADH -> 2 Cob(I)yrinate a,c diamide + H+ + NAD+ | cytosol | 1.16.8.1 | 592028.3.peg.62 or 592028.3.peg.698 or 592028.3.peg.88 | -
sirohydrochlorin cobaltochelatase | Co2+ + dihydrosirohydrochlorin -> cobalt-precorrin 2 + 3 H+ | cytosol | 4.99.1.3 | 592028.3.peg.106 | -

Genes: g.2571.peg.1067, 592028.3.peg.230, g.2571.peg.1947, 592028.3.peg.97, 592028.3.peg.102, 592028.3.peg.62, 592028.3.peg.698, 592028.3.peg.88, 592028.3.peg.61, 592028.3.peg.106

Subsystem: Vitamins and Cofactor Biosynthesis